# De Novo Triacylglycerol Biosynthesis TG(22:0/18:4(6Z,9Z,12Z,15Z)/18:3(9Z,12Z,15Z)) (SMP0019978, PW020853)

Organism: Homo sapiens
Category: Metabolite Pathway / Metabolic

## Description
A triglyceride (TG, triacylglycerol, TAG, or triacylglyceride) is an ester derived from glycerol and three fatty acids. Triglycerides are the main constituents of body fat in humans and other animals, as well as vegetable fat. They are also present in the blood to enable the bidirectional transference of adipose fat and blood glucose from the liver, and are a major component of human skin oils. (Wikipedia) De novo biosynthesis of triglycerides is also known as the phosphatidic acid pathway, and it is mainly associated with the liver and adipose tissue. All membrane-localized enzymes are coloured dark green in the image. First, dihydroxyacetone phosphate (or glycerone phosphate) from glycolysis is used by the cytosolic enzyme glycerol-3-phosphate dehydrogenase [NAD(+)] to synthesize sn-glycerol 3-phosphate. Second, the mitochondrial outer membrane enzyme glycerol-3-phosphate acyltransferase esterifies an acyl-group to the sn-1 position of sn-glycerol 3-phosphate to form 1-acyl-sn-glycerol 3-phosphate (lysophosphatidic acid or LPA). The next three steps are localized to the endoplasmic reticulum membrane. The enzyme 1-acyl-sn-glycerol-3-phosphate acyltransferase converts LPA into phosphatidic acid (1,2-diacyl-sn-glycerol 3-phosphate) by esterifying an acyl-group to the sn-2 position of the glycerol backbone. Next, magnesium-dependent phosphatidate phosphatase catalyzes the conversion of phosphatidic acid into diacylglycerol. Last, the enzyme diacylglycerol O-acyltransferase synthesizes triacylglycerol from diacylglycerol and a fatty acyl-CoA.

## Proteins
Glycerol-3-phosphate acyltransferase 1, mitochondrial (GPAM, Q9HCL2); Glycerol-3-phosphate dehydrogenase [NAD(+)], cytoplasmic (GPD1, P21695); 1-acyl-sn-glycerol-3-phosphate acyltransferase alpha (AGPAT1, Q99943); Diacylglycerol O-acyltransferase 1 (DGAT1, O75907); Phosphatidate phosphatase LPIN1 (LPIN1, Q14693)

## Metabolites
Coenzyme A; DG(22:0/18:4(6Z,9Z,12Z,15Z)/0:0); Dihydroxyacetone phosphate; Docosanoyl-CoA; Glycerol 3-phosphate; Hydrogen Ion; LPA(22:0/0:0); NAD; NADH; PA(22:0/18:4(6Z,9Z,12Z,15Z)); Phosphate; Stearidonoyl-CoA; TG(22:0/18:4(6Z,9Z,12Z,15Z)/18:3(9Z,12Z,15Z)); Water; alpha-Linolenoyl-CoA

## Steps
1. NADH + Dihydroxyacetone phosphate + Hydrogen Ion => NAD + Glycerol 3-phosphate; enzyme: Glycerol-3-phosphate dehydrogenase [NAD(+)], cytoplasmic (GPD1)
2. Docosanoyl-CoA + Glycerol 3-phosphate => Coenzyme A + LPA(22:0/0:0); enzyme: Glycerol-3-phosphate acyltransferase 1, mitochondrial (GPAM)
3. LPA(22:0/0:0) + Stearidonoyl-CoA => Coenzyme A + PA(22:0/18:4(6Z,9Z,12Z,15Z)); enzyme: 1-acyl-sn-glycerol-3-phosphate acyltransferase alpha (AGPAT1)
4. PA(22:0/18:4(6Z,9Z,12Z,15Z)) + Water => DG(22:0/18:4(6Z,9Z,12Z,15Z)/0:0) + Phosphate; enzyme: Phosphatidate phosphatase LPIN1 (LPIN1)
5. DG(22:0/18:4(6Z,9Z,12Z,15Z)/0:0) + alpha-Linolenoyl-CoA => TG(22:0/18:4(6Z,9Z,12Z,15Z)/18:3(9Z,12Z,15Z)) + Coenzyme A; enzyme: Diacylglycerol O-acyltransferase 1 (DGAT1)

## Linked pathways
Glycolysis via Dihydroxyacetone phosphate

## References
PMID 18238778, PMID 21873652, PMID 16214399, PMID 8944226, PMID 24549054, PMID 7772607, PMID 14702039, PMID 17974005